Pathway: Riboflavin metabolism - Cutibacterium acnes C1
KEGG pathway pacc00740
Organism: Cutibacterium acnes C1 (Prokaryotes > Bacteria > Actinomycetota > Cutibacterium)
The steps and any description are KEGG's general ones. This genome's genes are matched to them by orthology.
Class: Metabolism > Metabolism of cofactors and vitamins

## Riboflavin biosynthesis, plants and bacteria, GTP => riboflavin/FMN/FAD (module M00125, partly present)
1. GTP => 2,5-Diamino-6-(5-phospho-D-ribosylamino)pyrimidin-4(3H)-one. GTP + 4 H2O <=> Formate + 2,5-Diamino-6-(5-phospho-D-ribosylamino)pyrimidin-4(3H)-one + 2 Orthophosphate (R00425, EC 3.5.4.25). Catalysed by 3,4-dihydroxy 2-butanone 4-phosphate synthase / GTP cyclohydrolase II: PAC1_09000.
2. 2,5-Diamino-6-(5-phospho-D-ribosylamino)pyrimidin-4(3H)-one => 5-Amino-6-(5'-phosphoribosylamino)uracil. 2,5-Diamino-6-(5-phospho-D-ribosylamino)pyrimidin-4(3H)-one + H2O <=> 5-Amino-6-(5'-phosphoribosylamino)uracil + Ammonia (R03459, EC 3.5.4.26). Catalysed by diaminohydroxyphosphoribosylaminopyrimidine deaminase / 5-amino-6-(5-phosphoribosylamino)uracil reductase: PAC1_09010.
3. 5-Amino-6-(5'-phosphoribosylamino)uracil => 5-Amino-6-(5'-phospho-D-ribitylamino)uracil. 5-Amino-6-(5'-phospho-D-ribitylamino)uracil + NADP+ <=> 5-Amino-6-(5'-phosphoribosylamino)uracil + NADPH + H+ (R03458, EC 1.1.1.193). Catalysed by diaminohydroxyphosphoribosylaminopyrimidine deaminase / 5-amino-6-(5-phosphoribosylamino)uracil reductase: PAC1_09010.
4. 5-Amino-6-(5'-phospho-D-ribitylamino)uracil => 5-Amino-6-(1-D-ribitylamino)uracil. Reaction R07280. No gene is listed for this step.
5. New starting compound: D-Ribulose 5-phosphate => L-3,4-Dihydroxybutan-2-one 4-phosphate. D-Ribulose 5-phosphate <=> L-3,4-Dihydroxybutan-2-one 4-phosphate + Formate (R07281, EC 4.1.99.12). Catalysed by 3,4-dihydroxy 2-butanone 4-phosphate synthase / GTP cyclohydrolase II: PAC1_09000.
6. 5-Amino-6-(1-D-ribitylamino)uracil + L-3,4-Dihydroxybutan-2-one 4-phosphate => 6,7-Dimethyl-8-(D-ribityl)lumazine. 5-Amino-6-(1-D-ribitylamino)uracil + L-3,4-Dihydroxybutan-2-one 4-phosphate <=> 6,7-Dimethyl-8-(D-ribityl)lumazine + 2 H2O + Orthophosphate (R04457, EC 2.5.1.78). Catalysed by 6,7-dimethyl-8-ribityllumazine synthase: ribH (PAC1_08995).
7. 6,7-Dimethyl-8-(D-ribityl)lumazine => Riboflavin. 2 6,7-Dimethyl-8-(D-ribityl)lumazine <=> Riboflavin + 5-Amino-6-(1-D-ribitylamino)uracil (R00066, EC 2.5.1.9). Catalysed by riboflavin synthase: PAC1_09005.
8. Riboflavin => FMN. ATP + Riboflavin <=> ADP + FMN (R00549, EC 2.7.1.26). Catalysed by riboflavin kinase / FMN adenylyltransferase: PAC1_07770; riboflavin kinase / FMN hydrolase: PAC1_00310.
9. FMN => FAD. ATP + FMN <=> Diphosphate + FAD (R00161, EC 2.7.7.2). Catalysed by riboflavin kinase / FMN adenylyltransferase: PAC1_07770.

## Further reactions
- FMN => Riboflavin. FMN + H2O <=> Riboflavin + Orthophosphate (R00548, EC 3.1.3.102). Catalysed by riboflavin kinase / FMN hydrolase: PAC1_00310.
- Prenol => Dimethylallyl phosphate. Prenol + ATP <=> Dimethylallyl phosphate + ADP (R12897, EC 2.7.1.-). Catalysed by hydroxyethylthiazole kinase: PAC1_04685.
